SsalmonicidaATCC50377 (maureencarey/paradigm): Fatty Acid Metabolism
Organism: an organism or community that the file does not name
7 reactions and 3 genes.
The model file names no subsystems; reactions are grouped by the subsystem or pathway that their identifiers have in BiGG, VMH, KEGG or MetaCyc, so a group may be only a fragment of its pathway.

- ATP + Coniferonic acid (18:4(5Z,9Z,12Z,15Z)) + CoA -> AMP + Coniferonyl-coa + H+ + Diphosphate in the cytosol. Coniferonic acid:CoA ligase (AMP-forming), encoded by SS50377_12250-t26_1-p1.
- ATP + CoA + Tetradecenoate (n-C14:1) -> AMP + Diphosphate + Tetradecenoyl-CoA (n-C14:1CoA) in the cytosol. Fatty acid  CoA ligase  tetradecenoate (EC 6.2.1.3), encoded by SS50377_17341-t26_1-p1.
- ATP + CoA + Pinolenic acid (18:3(5Z,9Z,12Z)) -> AMP + Pinolenyl-coa + Diphosphate in the cytosol. Pinolenic acid:CoA ligase (AMP-forming), encoded by SS50377_12250-t26_1-p1.
- H2O + Octadecanoyl-ACP (n-C18:0ACP) -> Acyl carrier protein + H+ + Octadecanoate (n-C18:0) in the cytosol. Fatty acyl ACP hydrolase (EC 3.1.2.14), no gene assigned.
- 9 H+ + 3 Malonyl CoA C24H33N7O19P3S + 6 NADPH + Octadecanoate (n-C18:0) -> 3 CO2 + 3 CoA + 3 H2O + 6 NADP+ + Tetracosanoate n C240 in the cytosol. Fatty acid synthase  n C240   lumped reaction, encoded by SS50377_16582-t26_1-p1.
- 3 H+ + Malonyl CoA C24H33N7O19P3S + 2 NADPH + Tetracosanoate n C240 -> CO2 + CoA + H2O + Hexacosanoate n C260 + 2 NADP+ in the cytosol. Fatty acid synthase  n C260, encoded by SS50377_16582-t26_1-p1.
- ATP + CoA + Dodecanoate (n-C12:0) -> AMP + Dodecanoyl-CoA (n-C12:0CoA) + Diphosphate in the cytosol. Long-Chain-Fatty-Acid Coenzyme A Ligase, no gene assigned.

Genes: SS50377_16582-t26_1-p1, SS50377_12250-t26_1-p1, SS50377_17341-t26_1-p1